One subsystem of SRR9205541.asm1 (Gibbons-Lab/2021_microbiome_course_data), a genome-scale metabolic model of an organism or community that the file does not name: 8 reactions and 5 genes.
The model file names no subsystems; reactions are grouped by the subsystem or pathway that their identifiers have in BiGG, VMH, KEGG or MetaCyc, so a group may be only a fragment of its pathway.

1. DGTP:pyruvate 2-O-phosphotransferase, cytosol, EC 2.7.1.40
   DGDP + H+ + Phosphoenolpyruvate => DGTP + Pyruvate  (cytosol)
   Genes: k141_7_57

2. Allantoin transport in via proton symport
   Allantoin [extracellular space] + H+ [extracellular space] => Allantoin [cytosol] + H+ [cytosol]

3. AP3S
   ADP + ATP + 4 H+ => P1,P3-Bis(5-adenosyl) triphosphate + Diphosphate  (cytosol)
   Genes: k141_30_208

4. TPHAP
   H2O + P1,P3-Bis(5-adenosyl) triphosphate => ADP + AMP + 5 H+  (cytosol)

5. Deoxyguanosine kinase, EC 2.7.1.113, 2.7.1.145, 2.7.1.74
   ATP + Deoxyguanosine => ADP + DGMP + H+  (cytosol)
   Genes: k141_65_162 or k141_7_38

6. GDPDPKE
   ATP + GTP + 6 H+ => AMP + PppGpp  (cytosol)
   Genes: k141_65_196

7. PPGPPDPE
   H2O + PppGpp => GTP + 7 H+ + Diphosphate  (cytosol)
   Genes: k141_65_196

8. DATP:pyruvate O2-phosphotransferase Purine metabolism EC:2.7.1.40
   DADP + H+ + Phosphoenolpyruvate => DATP + Pyruvate  (cytosol)
   Genes: k141_7_57

Subsystem: Purine metabolism